Lactobacillus aviarius subsp. aviarius DSM 20655 (Tjmoutinho/Lactobacillus): Pyruvate metabolism
Organism: Ligilactobacillus aviarius subsp. aviarius DSM 20655
5 reactions and 5 genes.
The model file names no subsystems; reactions are grouped by the subsystem or pathway that their identifiers have in BiGG, VMH, KEGG or MetaCyc, so a group may be only a fragment of its pathway.

- 2 Cytochrome c3+ + D-Lactate <=> Pyruvate + 2 H+ + 2 Cytochrome c2+ in the cytosol. (R)-Lactate:ferricytochrome-c 2-oxidoreductase (EC 1.1.2.4), encoded by 1423821_._4_._peg_._1566 or 1423821_._4_._peg_._216.
- NAD + D-Lactate <=> NADH + Pyruvate + H+ in the cytosol. (R)-Lactate:NAD+ oxidoreductase (EC 1.1.1.28), encoded by (1423821_._4_._peg_._1566 or 1423821_._4_._peg_._216) or (1423821_._4_._peg_._1566 or 1423821_._4_._peg_._216).
- 2 Cytochrome c3+ + L-Lactate <=> Pyruvate + 2 H+ + 2 Cytochrome c2+ in the cytosol. (S)-Lactate:ferricytochrome-c 2-oxidoreductase (EC 1.1.2.3), encoded by 1423821_._4_._peg_._1130.
- Oxaloacetate + H+ => CO2 + Pyruvate in the cytosol. oxaloacetate carboxy-lyase (pyruvate-forming) (EC 1.1.1.38, 1.1.1.40, 4.1.1.112), encoded by 1423821_._4_._peg_._1301.
- NAD + L-Malate => NADH + CO2 + Pyruvate in the cytosol. (S)-malate:NAD+ oxidoreductase (decarboxylating) (EC 1.1.1.38, 1.1.1.39), encoded by 1423821_._4_._peg_._1222.